Nitrotoluene degradation - Yersinia pseudotuberculosis PA3606
KEGG pathway ypf00633
Organism: Yersinia pseudotuberculosis PA3606 (Prokaryotes > Bacteria > Enterobacteria > Yersinia)
Derived from the reference map by orthology, which does not show that the pathway is active here.
Class: Metabolism > Xenobiotics biodegradation and metabolism

Reactions
* Trinitrotoluene => 4-Hydroxylamino-2,6-dinitrotoluene. Trinitrotoluene + 2 NADPH + 2 H+ <=> 4-Hydroxylamino-2,6-dinitrotoluene + 2 NADP+ + H2O (R08014, EC 1.-.-.-). Catalysed by N-ethylmaleimide reductase: BZ19_1653.
* Trinitrotoluene => 4-Hydroxylamino-2,6-dinitrotoluene. Trinitrotoluene + 2 NADH + 2 H+ <=> 4-Hydroxylamino-2,6-dinitrotoluene + 2 NAD+ + H2O (R08017, EC 1.-.-.-). Catalysed by N-ethylmaleimide reductase: BZ19_1653.
* Trinitrotoluene => 2-Hydroxylamino-4,6-dinitrotoluene. Trinitrotoluene + 2 NADH + 2 H+ <=> 2-Hydroxylamino-4,6-dinitrotoluene + 2 NAD+ + H2O (R08042, EC 1.-.-.-). Catalysed by N-ethylmaleimide reductase: BZ19_1653.
